Pathway: Biosynthesis of amino acids - Xanthomonas oryzae pv. oryzicola BLS256
KEGG pathway xor01230
Organism: Xanthomonas oryzae pv. oryzicola BLS256 (Prokaryotes > Bacteria > other Gammaproteobacteria > Xanthomonas)
Genes are placed on KEGG's reference pathway by orthology. The organism may not use every step.
Class: Pathway map

## Valine/isoleucine biosynthesis, pyruvate => valine / 2-oxobutanoate => isoleucine (module M00019, complete in this genome)
(1) Pyruvate => (S)-2-Acetolactate. (S)-2-Acetolactate + CO2 <=> 2 Pyruvate (R00226, EC 2.2.1.6). Catalysed by acetolactate synthase I/II/III large subunit: ilvB (XOC_3714); acetolactate synthase II small subunit: XOC_3715.
(2) (S)-2-Acetolactate <=> 3-Hydroxy-3-methyl-2-oxobutanoic acid (R05071, EC 1.1.1.86). Catalysed by ketol-acid reductoisomerase: ilvC (XOC_3713).
(3) 3-Hydroxy-3-methyl-2-oxobutanoic acid => (R)-2,3-Dihydroxy-3-methylbutanoate. (R)-2,3-Dihydroxy-3-methylbutanoate + NADP+ <=> 3-Hydroxy-3-methyl-2-oxobutanoic acid + NADPH + H+ (R04440, EC 1.1.1.86). Catalysed by ketol-acid reductoisomerase: ilvC.
* Alternative to steps 2-3: (S)-2-Acetolactate => (R)-2,3-Dihydroxy-3-methylbutanoate. (R)-2,3-Dihydroxy-3-methylbutanoate + NADP+ <=> (S)-2-Acetolactate + NADPH + H+ (R04439, EC 1.1.1.86). Catalysed by ketol-acid reductoisomerase: ilvC.
(4) (R)-2,3-Dihydroxy-3-methylbutanoate => 3-Methyl-2-oxobutanoic acid. (R)-2,3-Dihydroxy-3-methylbutanoate <=> 3-Methyl-2-oxobutanoic acid + H2O (R04441, EC 4.2.1.9). Catalysed by dihydroxy-acid dehydratase: ilvD (XOC_4569).
(5) 3-Methyl-2-oxobutanoic acid <=> L-Valine. L-Valine + 2-Oxoglutarate <=> 3-Methyl-2-oxobutanoic acid + L-Glutamate (R01214, EC 2.6.1.42). Catalysed by branched-chain amino acid aminotransferase: ilvE (XOC_0982).
(6) New starting compound: 2-Oxobutanoate => (S)-2-Aceto-2-hydroxybutanoate. Pyruvate + 2-Oxobutanoate <=> (S)-2-Aceto-2-hydroxybutanoate + CO2 (R08648, EC 2.2.1.6). Catalysed by acetolactate synthase I/II/III large subunit: ilvB; acetolactate synthase II small subunit: XOC_3715.
(7) (S)-2-Aceto-2-hydroxybutanoate <=> (R)-3-Hydroxy-3-methyl-2-oxopentanoate (R05069, EC 1.1.1.86). Catalysed by ketol-acid reductoisomerase: ilvC.
(8) (R)-3-Hydroxy-3-methyl-2-oxopentanoate => (R)-2,3-Dihydroxy-3-methylpentanoate. (R)-2,3-Dihydroxy-3-methylpentanoate + NADP+ <=> (R)-3-Hydroxy-3-methyl-2-oxopentanoate + NADPH + H+ (R05068, EC 1.1.1.86). Catalysed by ketol-acid reductoisomerase: ilvC.
(9) (R)-2,3-Dihydroxy-3-methylpentanoate => (S)-3-Methyl-2-oxopentanoic acid. (R)-2,3-Dihydroxy-3-methylpentanoate <=> (S)-3-Methyl-2-oxopentanoic acid + H2O (R05070, EC 4.2.1.9). Catalysed by dihydroxy-acid dehydratase: ilvD.
(10) (S)-3-Methyl-2-oxopentanoic acid <=> L-Isoleucine. L-Isoleucine + 2-Oxoglutarate <=> (S)-3-Methyl-2-oxopentanoic acid + L-Glutamate (R02199, EC 2.6.1.42). Catalysed by branched-chain amino acid aminotransferase: ilvE.

## Lysine biosynthesis, succinyl-DAP pathway, aspartate => lysine (module M00016, complete in this genome)
(1) L-Aspartate => 4-Phospho-L-aspartate. ATP + L-Aspartate <=> ADP + 4-Phospho-L-aspartate (R00480, EC 2.7.2.4). Catalysed by bifunctional aspartokinase / homoserine dehydrogenase 1: XOC_2197; bifunctional diaminopimelate decarboxylase / aspartate kinase: XOC_1504.
(2) 4-Phospho-L-aspartate => L-Aspartate 4-semialdehyde. L-Aspartate 4-semialdehyde + Orthophosphate + NADP+ <=> 4-Phospho-L-aspartate + NADPH + H+ (R02291, EC 1.2.1.11). Catalysed by aspartate-semialdehyde dehydrogenase: asd (XOC_2959).
(3) L-Aspartate 4-semialdehyde => (2S,4S)-4-Hydroxy-2,3,4,5-tetrahydrodipicolinate. L-Aspartate 4-semialdehyde + Pyruvate <=> (2S,4S)-4-Hydroxy-2,3,4,5-tetrahydrodipicolinate + H2O (R10147, EC 4.3.3.7). Catalysed by 4-hydroxy-tetrahydrodipicolinate synthase: dapA (XOC_2147).
(4) (2S,4S)-4-Hydroxy-2,3,4,5-tetrahydrodipicolinate => 2,3,4,5-Tetrahydrodipicolinate. 2,3,4,5-Tetrahydrodipicolinate + NAD+ + H2O <=> (2S,4S)-4-Hydroxy-2,3,4,5-tetrahydrodipicolinate + NADH + H+ (R04198, EC 1.17.1.8). Catalysed by 4-hydroxy-tetrahydrodipicolinate reductase: dapB (XOC_2249). Alternatively: 2,3,4,5-Tetrahydrodipicolinate + NADP+ + H2O <=> (2S,4S)-4-Hydroxy-2,3,4,5-tetrahydrodipicolinate + NADPH + H+ (R04199, EC 1.17.1.8). Catalysed by 4-hydroxy-tetrahydrodipicolinate reductase: dapB.
(5) 2,3,4,5-Tetrahydrodipicolinate => N-Succinyl-2-L-amino-6-oxoheptanedioate. Succinyl-CoA + 2,3,4,5-Tetrahydrodipicolinate + H2O <=> CoA + N-Succinyl-2-L-amino-6-oxoheptanedioate (R04365, EC 2.3.1.117). Catalysed by 2,3,4,5-tetrahydropyridine-2,6-dicarboxylate N-succinyltransferase: XOC_3059.
(6) N-Succinyl-2-L-amino-6-oxoheptanedioate => N-Succinyl-LL-2,6-diaminoheptanedioate. N-Succinyl-LL-2,6-diaminoheptanedioate + 2-Oxoglutarate <=> N-Succinyl-2-L-amino-6-oxoheptanedioate + L-Glutamate (R04475, EC 2.6.1.17). Catalysed by acetylornithine/N-succinyldiaminopimelate aminotransferase: argD (XOC_3688).
(7) N-Succinyl-LL-2,6-diaminoheptanedioate => LL-2,6-Diaminoheptanedioate. N-Succinyl-LL-2,6-diaminoheptanedioate + H2O <=> Succinate + LL-2,6-Diaminoheptanedioate (R02734, EC 3.5.1.18). Catalysed by succinyl-diaminopimelate desuccinylase: dapE (XOC_3055).
(8) LL-2,6-Diaminoheptanedioate <=> meso-2,6-Diaminoheptanedioate (R02735, EC 5.1.1.7). Catalysed by diaminopimelate epimerase: dapF (XOC_0694).
(9) meso-2,6-Diaminoheptanedioate => L-Lysine. meso-2,6-Diaminoheptanedioate <=> L-Lysine + CO2 (R00451, EC 4.1.1.20). Catalysed by diaminopimelate decarboxylase: XOC_3391; bifunctional diaminopimelate decarboxylase / aspartate kinase: XOC_1504.

## Histidine biosynthesis, PRPP => histidine (module M00026, complete in this genome)
(1) 5-Phospho-alpha-D-ribose 1-diphosphate => 1-(5-Phospho-D-ribosyl)-ATP. 1-(5-Phospho-D-ribosyl)-ATP + Diphosphate <=> ATP + 5-Phospho-alpha-D-ribose 1-diphosphate (R01071, EC 2.4.2.17). Catalysed by ATP phosphoribosyltransferase: hisG (XOC_2215).
(2) 1-(5-Phospho-D-ribosyl)-ATP => Phosphoribosyl-AMP. 1-(5-Phospho-D-ribosyl)-ATP + H2O <=> Phosphoribosyl-AMP + Diphosphate (R04035, EC 3.6.1.31). Catalysed by phosphoribosyl-AMP cyclohydrolase / phosphoribosyl-ATP pyrophosphohydrolase: XOC_2222.
(3) Phosphoribosyl-AMP => 5-(5-Phospho-D-ribosylaminoformimino)-1-(5-phosphoribosyl)-imidazole-4-carboxamide. Phosphoribosyl-AMP + H2O <=> 5-(5-Phospho-D-ribosylaminoformimino)-1-(5-phosphoribosyl)-imidazole-4-carboxamide (R04037, EC 3.5.4.19). Catalysed by phosphoribosyl-AMP cyclohydrolase / phosphoribosyl-ATP pyrophosphohydrolase: XOC_2222.
(4) 5-(5-Phospho-D-ribosylaminoformimino)-1-(5-phosphoribosyl)-imidazole-4-carboxamide <=> N-(5'-Phospho-D-1'-ribulosylformimino)-5-amino-1-(5''-phospho-D-ribosyl)-4-imidazolecarboxamide (R04640, EC 5.3.1.16). Catalysed by phosphoribosylformimino-5-aminoimidazole carboxamide ribotide isomerase: hisA (XOC_2220).
(5) N-(5'-Phospho-D-1'-ribulosylformimino)-5-amino-1-(5''-phospho-D-ribosyl)-4-imidazolecarboxamide => D-erythro-1-(Imidazol-4-yl)glycerol 3-phosphate. N-(5'-Phospho-D-1'-ribulosylformimino)-5-amino-1-(5''-phospho-D-ribosyl)-4-imidazolecarboxamide + L-Glutamine <=> D-erythro-1-(Imidazol-4-yl)glycerol 3-phosphate + 1-(5'-Phosphoribosyl)-5-amino-4-imidazolecarboxamide + L-Glutamate (R04558, EC 4.3.2.10). Catalysed by imidazole glycerol-phosphate synthase subunit HisF: hisF (XOC_2221); imidazole glycerol-phosphate synthase subunit HisH: hisH (XOC_2219).
(6) D-erythro-1-(Imidazol-4-yl)glycerol 3-phosphate => 3-(Imidazol-4-yl)-2-oxopropyl phosphate. D-erythro-1-(Imidazol-4-yl)glycerol 3-phosphate <=> 3-(Imidazol-4-yl)-2-oxopropyl phosphate + H2O (R03457, EC 4.2.1.19). Catalysed by imidazoleglycerol-phosphate dehydratase / histidinol-phosphatase: hisB (XOC_2218).
(7) 3-(Imidazol-4-yl)-2-oxopropyl phosphate => L-Histidinol phosphate. L-Histidinol phosphate + 2-Oxoglutarate <=> 3-(Imidazol-4-yl)-2-oxopropyl phosphate + L-Glutamate (R03243, EC 2.6.1.9). Catalysed by histidinol-phosphate aminotransferase: hisC (XOC_2217), XOC_3682.
(8) L-Histidinol phosphate => L-Histidinol. L-Histidinol phosphate + H2O <=> L-Histidinol + Orthophosphate (R03013, EC 3.1.3.15). Catalysed by imidazoleglycerol-phosphate dehydratase / histidinol-phosphatase: hisB.
(9) L-Histidinol => L-Histidinal. L-Histidinol + NAD+ <=> L-Histidinal + NADH + H+ (R03012, EC 1.1.1.23). Catalysed by histidinol dehydrogenase: hisD (XOC_2216).
(10) L-Histidinal => L-Histidine. L-Histidinal + H2O + NAD+ <=> L-Histidine + NADH + H+ (R01163, EC 1.1.1.23). Catalysed by histidinol dehydrogenase: hisD.

## Arginine biosynthesis, glutamate => acetylcitrulline => arginine (module M00845, complete in this genome)
(1) L-Glutamate => N-Acetyl-L-glutamate. Acetyl-CoA + L-Glutamate <=> CoA + N-Acetyl-L-glutamate (R00259, EC 2.3.1.1). Catalysed by bifunctional N-acetylglutamate synthase/kinase: argB (XOC_2747).
(2) N-Acetyl-L-glutamate => N-Acetyl-L-glutamate 5-phosphate. ATP + N-Acetyl-L-glutamate <=> ADP + N-Acetyl-L-glutamate 5-phosphate (R02649, EC 2.7.2.8). Catalysed by bifunctional N-acetylglutamate synthase/kinase: argB.
(3) N-Acetyl-L-glutamate 5-phosphate => N-Acetyl-L-glutamate 5-semialdehyde. N-Acetyl-L-glutamate 5-semialdehyde + Orthophosphate + NADP+ <=> N-Acetyl-L-glutamate 5-phosphate + NADPH + H+ (R03443, EC 1.2.1.38). Catalysed by N-acetyl-gamma-glutamyl-phosphate reductase: argC (XOC_2745).
(4) N-Acetyl-L-glutamate 5-semialdehyde => N-Acetylornithine. N-Acetylornithine + 2-Oxoglutarate <=> N-Acetyl-L-glutamate 5-semialdehyde + L-Glutamate (R02283, EC 2.6.1.11). Catalysed by acetylornithine/N-succinyldiaminopimelate aminotransferase: argD.
(5) N-Acetylornithine + Carbamoyl phosphate => N-Acetyl-L-citrulline. Carbamoyl phosphate + N-Acetylornithine <=> Orthophosphate + N-Acetyl-L-citrulline (R07245, EC 2.1.3.9). Catalysed by N-acetylornithine carbamoyltransferase: XOC_2751.
(6) N-Acetyl-L-citrulline => L-Citrulline. N-Acetyl-L-citrulline + H2O <=> Acetate + L-Citrulline (R09107, EC 3.5.1.16). Catalysed by acetylornithine deacetylase: XOC_2748.
(7) L-Citrulline + L-Aspartate => N-(L-Arginino)succinate. ATP + L-Citrulline + L-Aspartate <=> AMP + Diphosphate + N-(L-Arginino)succinate (R01954, EC 6.3.4.5). Catalysed by argininosuccinate synthase: argG (XOC_2750).
(8) N-(L-Arginino)succinate => L-Arginine + Fumarate. N-(L-Arginino)succinate <=> Fumarate + L-Arginine (R01086, EC 4.3.2.1). Catalysed by argininosuccinate lyase: argH (XOC_2744).

## Shikimate pathway, phosphoenolpyruvate + erythrose-4P => chorismate (module M00022, complete in this genome)
(1) Phosphoenolpyruvate + D-Erythrose 4-phosphate => 2-Dehydro-3-deoxy-D-arabino-heptonate 7-phosphate. Phosphoenolpyruvate + D-Erythrose 4-phosphate + H2O <=> 2-Dehydro-3-deoxy-D-arabino-heptonate 7-phosphate + Orthophosphate (R01826, EC 2.5.1.54). Catalysed by 3-deoxy-7-phosphoheptulonate synthase: XOC_0620, XOC_1062.
(2) 2-Dehydro-3-deoxy-D-arabino-heptonate 7-phosphate => 3-Dehydroquinate. 2-Dehydro-3-deoxy-D-arabino-heptonate 7-phosphate <=> 3-Dehydroquinate + Orthophosphate (R03083, EC 4.2.3.4). Catalysed by 3-dehydroquinate synthase: aroB (XOC_1389).
(3) 3-Dehydroquinate => 3-Dehydroshikimate. 3-Dehydroquinate <=> 3-Dehydroshikimate + H2O (R03084, EC 4.2.1.10). Catalysed by 3-dehydroquinate dehydratase II: XOC_4156.
(4) 3-Dehydroshikimate => Shikimate. Shikimate + NADP+ <=> 3-Dehydroshikimate + NADPH + H+ (R02413, EC 1.1.1.25). Catalysed by shikimate dehydrogenase: aroE (XOC_4333).
(5) Shikimate => Shikimate 3-phosphate. ATP + Shikimate <=> ADP + Shikimate 3-phosphate (R02412, EC 2.7.1.71). Catalysed by shikimate kinase: aroK (XOC_1390).
(6) Shikimate 3-phosphate => 5-O-(1-Carboxyvinyl)-3-phosphoshikimate. Phosphoenolpyruvate + Shikimate 3-phosphate <=> Orthophosphate + 5-O-(1-Carboxyvinyl)-3-phosphoshikimate (R03460, EC 2.5.1.19). Catalysed by 3-phosphoshikimate 1-carboxyvinyltransferase: aroA (XOC_2876).
(7) 5-O-(1-Carboxyvinyl)-3-phosphoshikimate => Chorismate. 5-O-(1-Carboxyvinyl)-3-phosphoshikimate <=> Chorismate + Orthophosphate (R01714, EC 4.2.3.5). Catalysed by chorismate synthase: aroC (XOC_2961).

## Tryptophan biosynthesis, chorismate => tryptophan (module M00023, complete in this genome)
(1) Chorismate => Anthranilate. Chorismate + Ammonia <=> Anthranilate + Pyruvate + H2O (R00985, EC 4.1.3.27). Catalysed by anthranilate synthase component I: trpE (XOC_4211); anthranilate synthase component II: XOC_4208. Alternatively: Chorismate + L-Glutamine <=> Anthranilate + Pyruvate + L-Glutamate (R00986, EC 4.1.3.27). Catalysed by anthranilate synthase component I: trpE; anthranilate synthase component II: XOC_4208.
(2) Anthranilate => N-(5-Phospho-D-ribosyl)anthranilate. N-(5-Phospho-D-ribosyl)anthranilate + Diphosphate <=> Anthranilate + 5-Phospho-alpha-D-ribose 1-diphosphate (R01073, EC 2.4.2.18). Catalysed by anthranilate phosphoribosyltransferase: trpD (XOC_4205).
(3) N-(5-Phospho-D-ribosyl)anthranilate <=> 1-(2-Carboxyphenylamino)-1-deoxy-D-ribulose 5-phosphate (R03509, EC 5.3.1.24). Catalysed by phosphoribosylanthranilate isomerase: trpF (XOC_2954).
(4) 1-(2-Carboxyphenylamino)-1-deoxy-D-ribulose 5-phosphate => Indoleglycerol phosphate. 1-(2-Carboxyphenylamino)-1-deoxy-D-ribulose 5-phosphate <=> Indoleglycerol phosphate + CO2 + H2O (R03508, EC 4.1.1.48). Catalysed by indole-3-glycerol phosphate synthase: trpC (XOC_4204).
(5) Indoleglycerol phosphate => L-Tryptophan. L-Serine + Indoleglycerol phosphate <=> L-Tryptophan + D-Glyceraldehyde 3-phosphate + H2O (R02722, EC 4.2.1.20). Catalysed by tryptophan synthase alpha chain: trpA (XOC_2950); tryptophan synthase beta chain: trpB (XOC_2952).

## Glycolysis, core module involving three-carbon compounds (module M00002, complete in this genome)
(1) Glycerone phosphate <=> D-Glyceraldehyde 3-phosphate. D-Glyceraldehyde 3-phosphate <=> Glycerone phosphate (R01015, EC 5.3.1.1). Catalysed by triosephosphate isomerase (TIM): tpiA (XOC_2940).
(2) D-Glyceraldehyde 3-phosphate <=> 3-Phospho-D-glyceroyl phosphate. D-Glyceraldehyde 3-phosphate + Orthophosphate + NAD+ <=> 3-Phospho-D-glyceroyl phosphate + NADH + H+ (R01061, EC 1.2.1.12). Catalysed by glyceraldehyde 3-phosphate dehydrogenase (phosphorylating): gap (XOC_3592).
(3) 3-Phospho-D-glyceroyl phosphate <=> 3-Phospho-D-glycerate. ATP + 3-Phospho-D-glycerate <=> ADP + 3-Phospho-D-glyceroyl phosphate (R01512, EC 2.7.2.3). Catalysed by phosphoglycerate kinase: pgk (XOC_3589).
(4) 3-Phospho-D-glycerate <=> 2-Phospho-D-glycerate. 2-Phospho-D-glycerate <=> 3-Phospho-D-glycerate (R01518, EC 5.4.2.11). Catalysed by 2,3-bisphosphoglycerate-dependent phosphoglycerate mutase: XOC_1554.
(5) 2-Phospho-D-glycerate <=> Phosphoenolpyruvate. 2-Phospho-D-glycerate <=> Phosphoenolpyruvate + H2O (R00658, EC 4.2.1.11). Catalysed by enolase 1/2/3: eno (XOC_2794).
(6) Phosphoenolpyruvate => Pyruvate. ATP + Pyruvate <=> ADP + Phosphoenolpyruvate (R00200, EC 2.7.1.40). Catalysed by pyruvate kinase: pyk (XOC_3587).

## Threonine biosynthesis, aspartate => homoserine => threonine (module M00018, complete in this genome)
(1) L-Aspartate => 4-Phospho-L-aspartate. Reaction R00480 (XOC_2197, XOC_1504), as in step 1 of module M00016.
(2) 4-Phospho-L-aspartate => L-Aspartate 4-semialdehyde. Reaction R02291 (asd), as in step 2 of module M00016.
(3) L-Aspartate 4-semialdehyde => L-Homoserine. L-Homoserine + NAD+ <=> L-Aspartate 4-semialdehyde + NADH + H+ (R01773, EC 1.1.1.3). Catalysed by homoserine dehydrogenase: XOC_3216; bifunctional aspartokinase / homoserine dehydrogenase 1: XOC_2197. Alternatively: L-Homoserine + NADP+ <=> L-Aspartate 4-semialdehyde + NADPH + H+ (R01775, EC 1.1.1.3). Catalysed by homoserine dehydrogenase: XOC_3216; bifunctional aspartokinase / homoserine dehydrogenase 1: XOC_2197.
(4) L-Homoserine => O-Phospho-L-homoserine. ATP + L-Homoserine <=> ADP + O-Phospho-L-homoserine (R01771, EC 2.7.1.39). Catalysed by homoserine kinase: thrB (XOC_2198).
(5) O-Phospho-L-homoserine => L-Threonine. O-Phospho-L-homoserine + H2O <=> L-Threonine + Orthophosphate (R01466, EC 4.2.3.1). Catalysed by threonine synthase: thrC (XOC_2208).

## Pentose phosphate pathway, non-oxidative phase, fructose-6P => ribose-5P (module M00007, complete in this genome)
(1) D-Fructose 6-phosphate + D-Glyceraldehyde 3-phosphate <=> D-Erythrose 4-phosphate + D-Xylulose 5-phosphate (R01067, EC 2.2.1.1). Catalysed by transketolase: tkt (XOC_3624).
(2) D-Erythrose 4-phosphate + D-Fructose 6-phosphate <=> Sedoheptulose 7-phosphate + D-Glyceraldehyde 3-phosphate. Sedoheptulose 7-phosphate + D-Glyceraldehyde 3-phosphate <=> D-Erythrose 4-phosphate + D-Fructose 6-phosphate (R08575, EC 2.2.1.2). Catalysed by transaldolase: talB (XOC_0954).
(3) Sedoheptulose 7-phosphate + D-Glyceraldehyde 3-phosphate <=> D-Ribose 5-phosphate + D-Xylulose 5-phosphate (R01641, EC 2.2.1.1). Catalysed by transketolase: tkt.
(4) D-Xylulose 5-phosphate <=> D-Ribulose 5-phosphate. D-Ribulose 5-phosphate <=> D-Xylulose 5-phosphate (R01529, EC 5.1.3.1). Catalysed by ribulose-phosphate 3-epimerase: rpe (XOC_4214).
(5) D-Ribulose 5-phosphate <=> D-Ribose 5-phosphate. D-Ribose 5-phosphate <=> D-Ribulose 5-phosphate (R01056, EC 5.3.1.6). Catalysed by ribose 5-phosphate isomerase A: rpiA (XOC_3668).

## Citrate cycle, first carbon oxidation, oxaloacetate => 2-oxoglutarate (module M00010, complete in this genome)
(1) Oxaloacetate + Acetyl-CoA => Citrate. Citrate + CoA <=> Acetyl-CoA + H2O + Oxaloacetate (R00351, EC 2.3.3.1, 2.3.3.5). Catalysed by citrate synthase: gltA (XOC_3645); 2-methylcitrate synthase: XOC_1187.
(2) Citrate => Isocitrate. Citrate <=> cis-Aconitate + H2O (R01325, EC 4.2.1.3). Catalysed by aconitate hydratase 2 / 2-methylisocitrate dehydratase: acnB (XOC_2273); aconitate hydratase A / 2-methylisocitrate dehydratase: rpfA (XOC_2270). Then: Isocitrate <=> cis-Aconitate + H2O (R01900, EC 4.2.1.3). Catalysed by aconitate hydratase 2 / 2-methylisocitrate dehydratase: acnB; aconitate hydratase A / 2-methylisocitrate dehydratase: rpfA. Alternatively: Citrate <=> Isocitrate (R01324, EC 4.2.1.3). Catalysed by aconitate hydratase 2 / 2-methylisocitrate dehydratase: acnB; aconitate hydratase A / 2-methylisocitrate dehydratase: rpfA.
(3) Isocitrate => 2-Oxoglutarate. Isocitrate + NADP+ <=> Oxalosuccinate + NADPH + H+ (R01899, EC 1.1.1.42). Catalysed by isocitrate dehydrogenase: XOC_0592. Then: Oxalosuccinate <=> 2-Oxoglutarate + CO2 (R00268, EC 1.1.1.42). Catalysed by isocitrate dehydrogenase: XOC_0592. Alternatively: Isocitrate + NADP+ <=> 2-Oxoglutarate + CO2 + NADPH + H+ (R00267, EC 1.1.1.42). Catalysed by isocitrate dehydrogenase: XOC_0592. Alternatively: Isocitrate + NAD+ <=> 2-Oxoglutarate + CO2 + NADH + H+ (R00709, EC 1.1.1.41). Catalysed by isocitrate dehydrogenase (NAD+): XOC_1121.

## Phenylalanine biosynthesis, chorismate => phenylpyruvate => phenylalanine (module M00024, complete in this genome)
(1) Chorismate <=> Prephenate (R01715, EC 5.4.99.5). Catalysed by chorismate mutase: XOC_3912; chorismate mutase / prephenate dehydratase: XOC_2877.
(2) Prephenate => Phenylpyruvate. Prephenate <=> Phenylpyruvate + H2O + CO2 (R01373, EC 4.2.1.51). Catalysed by chorismate mutase / prephenate dehydratase: XOC_2877.
(3) Phenylpyruvate => L-Phenylalanine. L-Phenylalanine + 2-Oxoglutarate <=> Phenylpyruvate + L-Glutamate (R00694, EC 2.6.1.57, 2.6.1.9). Catalysed by histidinol-phosphate aminotransferase: hisC, XOC_3682; aromatic-amino-acid transaminase: aspC (XOC_0156).

## Tyrosine biosynthesis, chorismate => HPP => tyrosine (module M00025, complete in this genome)
(1) Chorismate => Prephenate. Reaction R01715 (XOC_3912, XOC_2877), as in step 1 of module M00024.
(2) Prephenate => 3-(4-Hydroxyphenyl)pyruvate. Prephenate + NAD+ <=> 3-(4-Hydroxyphenyl)pyruvate + CO2 + NADH + H+ (R01728, EC 1.3.1.12). Catalysed by prephenate dehydrogenase: XOC_1743.
(3) 3-(4-Hydroxyphenyl)pyruvate => L-Tyrosine. L-Tyrosine + 2-Oxoglutarate <=> 3-(4-Hydroxyphenyl)pyruvate + L-Glutamate (R00734, EC 2.6.1.57, 2.6.1.9). Catalysed by histidinol-phosphate aminotransferase: hisC, XOC_3682; aromatic-amino-acid transaminase: aspC.

## Proline biosynthesis, glutamate => proline (module M00015, complete in this genome)
(1) L-Glutamate => L-Glutamyl 5-phosphate. ATP + L-Glutamate <=> ADP + L-Glutamyl 5-phosphate (R00239, EC 2.7.2.11). Catalysed by glutamate 5-kinase: proB (XOC_2741).
(2) L-Glutamyl 5-phosphate => L-Glutamate 5-semialdehyde. L-Glutamate 5-semialdehyde + Orthophosphate + NADP+ <=> L-Glutamyl 5-phosphate + NADPH + H+ (R03313, EC 1.2.1.41). Catalysed by glutamate-5-semialdehyde dehydrogenase: proA (XOC_2740).
(3) L-Glutamate 5-semialdehyde => (S)-1-Pyrroline-5-carboxylate. L-Glutamate 5-semialdehyde <=> (S)-1-Pyrroline-5-carboxylate + H2O (R03314). Non-enzymatic.
(4) (S)-1-Pyrroline-5-carboxylate => L-Proline. L-Proline + NADP+ <=> (S)-1-Pyrroline-5-carboxylate + NADPH + H+ (R01251, EC 1.5.1.2). Catalysed by pyrroline-5-carboxylate reductase: proC (XOC_1485).

## Cysteine biosynthesis, homocysteine + serine => cysteine (module M00338, complete in this genome)
(1) L-Serine + L-Homocysteine => L-Cystathionine. L-Serine + L-Homocysteine <=> L-Cystathionine + H2O (R01290, EC 4.2.1.22). Catalysed by cystathionine beta-synthase: cysB (XOC_3871).
(2) L-Cystathionine => L-Cysteine. L-Cystathionine + H2O <=> L-Cysteine + Ammonia + 2-Oxobutanoate (R01001, EC 4.4.1.1). Catalysed by cystathionine gamma-lyase: metB (XOC_3870).

## Methionine biosynthesis, aspartate => homoserine => methionine (module M00017, partly present)
(1) L-Aspartate => 4-Phospho-L-aspartate. Reaction R00480 (XOC_2197, XOC_1504), as in step 1 of module M00016.
(2) 4-Phospho-L-aspartate => L-Aspartate 4-semialdehyde. Reaction R02291 (asd), as in step 2 of module M00016.
(3) L-Aspartate 4-semialdehyde => L-Homoserine. Reaction R01773 (XOC_3216, XOC_2197), as in step 3 of module M00018. Alternatively: Reaction R01775 (XOC_3216, XOC_2197), as in step 3 of module M00018.
(4) L-Homoserine => O-Succinyl-L-homoserine. Succinyl-CoA + L-Homoserine <=> CoA + O-Succinyl-L-homoserine (R01777, EC 2.3.1.46). Catalysed by homoserine O-acetyltransferase/O-succinyltransferase: metX (XOC_2728), XOC_3219.
(5) O-Succinyl-L-homoserine => L-Cystathionine. O-Succinyl-L-homoserine + L-Cysteine <=> L-Cystathionine + Succinate (R03260, EC 2.5.1.48). Catalysed by cystathionine gamma-synthase: metB (XOC_3218).
(6) From the product of step 3: L-Homoserine => O-Phospho-L-homoserine. Reaction R01771 (thrB), as in step 4 of module M00018.
(7) O-Phospho-L-homoserine => L-Cystathionine. Reaction R13363. No gene is listed for this step.
(8) L-Cystathionine => L-Homocysteine. Reaction R01286. No gene is listed for this step.
(9) L-Homocysteine => L-Methionine. 5-Methyltetrahydrofolate + L-Homocysteine <=> Tetrahydrofolate + L-Methionine (R00946, EC 2.1.1.13). Catalysed by 5-methyltetrahydrofolate--homocysteine methyltransferase: XOC_1782, XOC_1784. Alternatively: 5-Methyltetrahydropteroyltri-L-glutamate + L-Homocysteine <=> Tetrahydropteroyltri-L-glutamate + L-Methionine (R04405, EC 2.1.1.14). Catalysed by 5-methyltetrahydropteroyltriglutamate--homocysteine methyltransferase: XOC_4351.

## Isoleucine biosynthesis, pyruvate => 2-oxobutanoate (module M00535, partly present)
(1) Pyruvate => (R)-2-Methylmalate. Reaction R07399. No gene is listed for this step.
(2) (R)-2-Methylmalate => 2-Methylmaleate. (R)-2-Methylmalate <=> 2-Methylmaleate + H2O (R03896, EC 4.2.1.35). Catalysed by 3-isopropylmalate/(R)-2-methylmalate dehydratase large subunit: leuC (XOC_3721); 3-isopropylmalate/(R)-2-methylmalate dehydratase small subunit: leuD (XOC_3720).
(3) 2-Methylmaleate => D-erythro-3-Methylmalate. 2-Methylmaleate + H2O <=> D-erythro-3-Methylmalate (R03898, EC 4.2.1.35). Catalysed by 3-isopropylmalate/(R)-2-methylmalate dehydratase large subunit: leuC; 3-isopropylmalate/(R)-2-methylmalate dehydratase small subunit: leuD.
(4) D-erythro-3-Methylmalate => 2-Oxobutanoate. 2-Oxobutanoate + CO2 + NADH + H+ <=> D-erythro-3-Methylmalate + NAD+ (R00994, EC 1.1.1.85). Catalysed by 3-isopropylmalate dehydrogenase: leuB (XOC_3718).

## Serine biosynthesis, glycerate-3P => serine (module M00020, partly present)
(1) 3-Phospho-D-glycerate <=> 3-Phosphonooxypyruvate. 3-Phospho-D-glycerate + NAD+ <=> 3-Phosphonooxypyruvate + NADH + H+ (R01513, EC 1.1.1.95). Catalysed by D-3-phosphoglycerate dehydrogenase / 2-oxoglutarate reductase: XOC_0060, XOC_2232.
(2) 3-Phosphonooxypyruvate <=> O-Phospho-L-serine. O-Phospho-L-serine + 2-Oxoglutarate <=> 3-Phosphonooxypyruvate + L-Glutamate (R04173, EC 2.6.1.52). Catalysed by phosphoserine aminotransferase: serC (XOC_2878).
(3) O-Phospho-L-serine => L-Serine. Reaction R00582. No gene is listed for this step.

## Further reactions
* L-Threonine => 2-Oxobutanoate. L-Threonine <=> 2-Oxobutanoate + Ammonia (R00996, EC 4.3.1.19). Catalysed by threonine dehydratase: XOC_3716, XOC_4521.
* L-Methionine => S-Adenosyl-L-methionine. Orthophosphate + Diphosphate + S-Adenosyl-L-methionine <=> ATP + L-Methionine + H2O (R00177, EC 2.5.1.6). Catalysed by S-adenosylmethionine synthetase: metK (XOC_0878).
* N-Acetylornithine => L-Ornithine. N-Acetylornithine + H2O <=> Acetate + L-Ornithine (R00669, EC 3.5.1.16). Catalysed by acetylornithine deacetylase: XOC_2748.
* L-Arginine => L-Ornithine + Urea. L-Arginine + H2O <=> L-Ornithine + Urea (R00551, EC 3.5.3.1). Catalysed by arginase: rocF (XOC_4304).
* D-Fructose 6-phosphate <=> D-Fructose 1,6-bisphosphate. ATP + D-Fructose 6-phosphate <=> ADP + D-Fructose 1,6-bisphosphate (R00756, EC 2.7.1.11). Catalysed by ATP-dependent phosphofructokinase / diphosphate-dependent phosphofructokinase: XOC_3700.
* D-Fructose 1,6-bisphosphate <=> D-Glyceraldehyde 3-phosphate. D-Fructose 1,6-bisphosphate <=> Glycerone phosphate + D-Glyceraldehyde 3-phosphate (R01068, EC 4.1.2.13). Catalysed by fructose-bisphosphate aldolase, class I: XOC_3585.
* Prephenate => L-Arogenate. Oxaloacetate + L-Arogenate <=> L-Aspartate + Prephenate (R01731, EC 2.6.1.57). Catalysed by aromatic-amino-acid transaminase: aspC.
* L-Arogenate => L-Phenylalanine. L-Arogenate <=> L-Phenylalanine + H2O + CO2 (R00691, EC 4.2.1.51). Catalysed by chorismate mutase / prephenate dehydratase: XOC_2877.
* O-Acetyl-L-serine + Hydrogen sulfide => L-Cysteine. O-Acetyl-L-serine + Hydrogen sulfide <=> L-Cysteine + Acetate (R00897, EC 2.5.1.47). Catalysed by cysteine synthase: cysK (XOC_3581), XOC_3893.
* D-Ribose 5-phosphate => 5-Phospho-alpha-D-ribose 1-diphosphate. ATP + D-Ribose 5-phosphate <=> AMP + 5-Phospho-alpha-D-ribose 1-diphosphate (R01049, EC 2.7.6.1). Catalysed by ribose-phosphate pyrophosphokinase: prsA (XOC_1005).
* 3-Methyl-2-oxobutanoic acid => alpha-Isopropylmalate. alpha-Isopropylmalate + CoA <=> Acetyl-CoA + 3-Methyl-2-oxobutanoic acid + H2O (R01213, EC 2.3.3.13). Catalysed by 2-isopropylmalate synthase: leuA (XOC_3717).
* alpha-Isopropylmalate => (2R,3S)-3-Isopropylmalate. (2R,3S)-3-Isopropylmalate <=> alpha-Isopropylmalate (R10170, EC 4.2.1.33). Catalysed by 3-isopropylmalate/(R)-2-methylmalate dehydratase large subunit: leuC; 3-isopropylmalate/(R)-2-methylmalate dehydratase small subunit: leuD.
* (2R,3S)-3-Isopropylmalate => 4-Methyl-2-oxopentanoate. (2R,3S)-3-Isopropylmalate + NAD+ <=> 4-Methyl-2-oxopentanoate + CO2 + NADH + H+ (R10052, EC 1.1.1.85). Catalysed by 3-isopropylmalate dehydrogenase: leuB.
* L-Aspartate => L-Asparagine. ATP + L-Aspartate + L-Glutamine + H2O <=> AMP + Diphosphate + L-Asparagine + L-Glutamate (R00578, EC 6.3.5.4). Catalysed by asparagine synthase (glutamine-hydrolysing): asnB (XOC_2999), asnB (XOC_3054).
* L-Glutamate => L-Glutamine. ATP + L-Glutamate + Ammonia <=> ADP + Orthophosphate + L-Glutamine (R00253, EC 6.3.1.2). Catalysed by glutamine synthetase: glnA (XOC_0293), XOC_1996, glnA (XOC_1999).
* L-Glutamine => L-Glutamate. 2 L-Glutamate + NADP+ <=> L-Glutamine + 2-Oxoglutarate + NADPH + H+ (R00114, EC 1.4.1.13). Catalysed by glutamate synthase (NADPH) large chain: XOC_0135; glutamate synthase (NADPH) small chain: XOC_0134.
* L-Threonine <=> Glycine. L-Threonine <=> Glycine + Acetaldehyde (R00751, EC 4.1.2.48). Catalysed by threonine aldolase: XOC_4210.
* Glycine <=> L-Serine. 5,10-Methylenetetrahydrofolate + Glycine + H2O <=> Tetrahydrofolate + L-Serine (R00945, EC 2.1.2.1). Catalysed by glycine hydroxymethyltransferase: glyA (XOC_0806).
* L-Serine => Pyruvate. L-Serine <=> Pyruvate + Ammonia (R00220, EC 4.3.1.17, 4.3.1.19). Catalysed by L-serine dehydratase: sdaA (XOC_3215); threonine dehydratase: XOC_3716, XOC_4521.
* 2-Oxoglutarate <=> L-Glutamate. L-Alanine + 2-Oxoglutarate <=> Pyruvate + L-Glutamate (R00258, EC 2.6.1.2). Catalysed by alanine-synthesizing transaminase: XOC_3762.
* (S)-1-Pyrroline-5-carboxylate => L-Proline. L-Proline + NAD+ <=> (S)-1-Pyrroline-5-carboxylate + NADH + H+ (R01248, EC 1.5.1.2). Catalysed by pyrroline-5-carboxylate reductase: proC.
* O-Phospho-L-serine => L-Cysteine. O-Phospho-L-serine + Hydrogen sulfide <=> L-Cysteine + Orthophosphate (R07274, EC 2.5.1.47). Catalysed by cysteine synthase: cysK, XOC_3893.
* L-Phenylalanine => L-Tyrosine. Tetrahydrobiopterin + L-Phenylalanine + Oxygen <=> Dihydrobiopterin + L-Tyrosine + H2O (R01795, EC 1.14.16.1). Catalysed by phenylalanine-4-hydroxylase: phhA (XOC_0260).
* L-Histidinol => L-Histidine. L-Histidinol + 2 NAD+ + H2O <=> L-Histidine + 2 NADH + 2 H+ (R01158, EC 1.1.1.23). Catalysed by histidinol dehydrogenase: hisD.
* L-Leucine <=> 4-Methyl-2-oxopentanoate. L-Leucine + 2-Oxoglutarate <=> 4-Methyl-2-oxopentanoate + L-Glutamate (R01090, EC 2.6.1.42). Catalysed by branched-chain amino acid aminotransferase: ilvE.

## Modules complete in this genome
* Valine/isoleucine biosynthesis, pyruvate => valine / 2-oxobutanoate => isoleucine (M00019)
* Shikimate pathway, phosphoenolpyruvate + erythrose-4P => chorismate (M00022)
* Tryptophan biosynthesis, chorismate => tryptophan (M00023)
* Phenylalanine biosynthesis, chorismate => phenylpyruvate => phenylalanine (M00024)
* Tyrosine biosynthesis, chorismate => HPP => tyrosine (M00025)
* Histidine biosynthesis, PRPP => histidine (M00026)
* Ornithine biosynthesis, glutamate => ornithine (M00028)
* Cysteine biosynthesis, homocysteine + serine => cysteine (M00338)
* Citrate cycle, first carbon oxidation, oxaloacetate => 2-oxoglutarate (M00010)
* Glycolysis, core module involving three-carbon compounds (M00002)
* PRPP biosynthesis, ribose-5P => PRPP (M00005)
* Pentose phosphate pathway, non-oxidative phase, fructose-6P => ribose-5P (M00007)
* Proline biosynthesis, glutamate => proline (M00015)
* Lysine biosynthesis, succinyl-DAP pathway, aspartate => lysine (M00016)
* Threonine biosynthesis, aspartate => homoserine => threonine (M00018)
* Isoleucine biosynthesis, threonine => 2-oxobutanoate => isoleucine (M00570)
* Leucine biosynthesis, 2-oxoisovalerate => 2-oxoisocaproate (M00432)
* Arginine biosynthesis, glutamate => acetylcitrulline => arginine (M00845)
